Metabolic pathways - Salinivibrio costicola (part 8 of 8)
KEGG pathway scot01100
Organism: Salinivibrio costicola (Prokaryotes > Bacteria > other Gammaproteobacteria > Salinivibrio)
Genes are placed on KEGG's reference pathway by orthology. The organism may not use every step.

## Further reactions
  Lactosylceramide sulfate <=> Gangliotriaosylceramide-II3 sulfate. Gangliotriaosylceramide-II3 sulfate + H2O <=> Lactosylceramide sulfate + N-Acetyl-D-galactosamine (R12963, EC 3.2.1.52). Catalysed by hexosaminidase: HBA18_08845, HBA18_12720.
  Cys-Gly <=> Glycine + L-Cysteine. Cys-Gly + H2O <=> L-Cysteine + Glycine (R00899, EC 3.4.11.1, 3.4.11.2, 3.4.11.23, 3.4.13.-). Catalysed by leucyl aminopeptidase: pepA (HBA18_02180); aminopeptidase N: pepN (HBA18_07005); dipeptidase D: HBA18_03805; PepB aminopeptidase: pepB (HBA18_10605).
  Glutathione <=> R-S-Glutathione. RX + Glutathione <=> Halide + R-S-Glutathione (R03522, EC 2.5.1.18). Catalysed by glutathione S-transferase: HBA18_09685, HBA18_15315, HBA18_15320.
  R-S-Cysteinylglycine <=> S-Substituted L-cysteine. R-S-Cysteinylglycine + H2O <=> S-Substituted L-cysteine + Glycine (R04951, EC 3.4.11.1, 3.4.11.2, 3.4.11.23, 3.4.13.-). Catalysed by leucyl aminopeptidase: pepA; aminopeptidase N: pepN; dipeptidase D: HBA18_03805; PepB aminopeptidase: pepB.
  Glutathione disulfide <=> Glutathione. 2 Glutathione + NADP+ <=> Glutathione disulfide + NADPH + H+ (R00115, EC 1.8.1.7). Catalysed by glutathione reductase (NADPH): gorA (HBA18_00270).
  Glutathione disulfide <=> Glutathione. 2 Glutathione + ROOH <=> Glutathione disulfide + H2O + ROH (R12578, EC 1.11.1.27). Catalysed by glutathione-dependent peroxiredoxin: HBA18_01085; glutaredoxin/glutathione-dependent peroxiredoxin: HBA18_06290.
  Peptide <=> L-Proline. Peptide + H2O <=> L-Proline + Peptide (R00135, EC 3.4.11.5). Catalysed by proline iminopeptidase: pip (HBA18_05515).
  4-Hydroxy-2-oxoglutarate <=> Glyoxylate. 4-Hydroxy-2-oxoglutarate <=> Pyruvate + Glyoxylate (R00470, EC 4.1.3.42). Catalysed by 2-dehydro-3-deoxyphosphogluconate aldolase / (4S)-4-hydroxy-2-oxoglutarate aldolase: HBA18_15150.
  L-Asparagine <=> L-Aspartate. L-Asparagine + H2O <=> L-Aspartate + Ammonia (R00485, EC 3.5.1.1). Catalysed by L-asparaginase: ansA (HBA18_09680).
  L-Asparagine <=> L-Aspartate. ATP + L-Aspartate + L-Glutamine + H2O <=> AMP + Diphosphate + L-Asparagine + L-Glutamate (R00578, EC 6.3.5.4). Catalysed by asparagine synthase (glutamine-hydrolysing): asnB (HBA18_04850), asnB (HBA18_09070).
  ITP <=> IDP. ITP + H2O <=> IDP + Orthophosphate (R00719, EC 3.6.1.73). Catalysed by inosine/xanthosine triphosphatase: yjjX (HBA18_10970).
  ITP <=> IMP. ITP + H2O <=> IMP + Diphosphate (R00720, EC 3.6.1.66). Catalysed by XTP/dITP diphosphohydrolase: rdgB; nucleoside triphosphate diphosphatase: mazG.
  ITP <=> IDP. ATP + IDP <=> ADP + ITP (R00722, EC 2.7.4.6). Catalysed by nucleoside-diphosphate kinase: ndk.
  Ethanol <=> Acetaldehyde. Ethanol + NAD+ <=> Acetaldehyde + NADH + H+ (R00754, EC 1.1.1.1). Catalysed by S-(hydroxymethyl)glutathione dehydrogenase / alcohol dehydrogenase: HBA18_14850; acetaldehyde dehydrogenase / alcohol dehydrogenase: adhE; alcohol dehydrogenase: yiaY.
  D-Ribose <=> D-Ribose 5-phosphate. ATP + D-Ribose <=> ADP + D-Ribose 5-phosphate (R01051, EC 2.7.1.15). Catalysed by ribokinase: rbsK (HBA18_08880).
  ADP-ribose <=> D-Ribose 5-phosphate. ADP-ribose + H2O <=> AMP + D-Ribose 5-phosphate (R01054, EC 3.6.1.13, 3.6.1.-). Catalysed by ADP-ribose diphosphatase: nudF (HBA18_11645), HBA18_14230; ADP compounds hydrolase: nudE (HBA18_12780).
  Butanal <=> Butanoyl-CoA. Butanal + CoA + NAD+ <=> Butanoyl-CoA + NADH + H+ (R01172, EC 1.2.1.10). Catalysed by acetaldehyde dehydrogenase / alcohol dehydrogenase: adhE.
  O-Acetyl-L-homoserine <=> L-Homocysteine. O-Acetyl-L-homoserine + Hydrogen sulfide <=> L-Homocysteine + Acetate (R01287, EC 2.5.1.49). Catalysed by O-acetylhomoserine (thiol)-lyase: HBA18_01040.
  2-Oxosuccinamate <=> Oxaloacetate. 2-Oxosuccinamate + H2O <=> Oxaloacetate + Ammonia (R00348, EC 3.5.1.3). Catalysed by omega-amidase: HBA18_08290.
  Acyl-[acyl-carrier protein] <=> trans-2,3-Dehydroacyl-[acyl-carrier protein]. Acyl-[acyl-carrier protein] + NADP+ <=> trans-2,3-Dehydroacyl-[acyl-carrier protein] + NADPH + H+ (R01404, EC 1.3.1.10). Catalysed by enoyl-[acyl-carrier protein] reductase I: fabI.
  5-Methylcytosine <=> Thymine. 5-Methylcytosine + H2O <=> Thymine + Ammonia (R01411, EC 3.5.4.1). Catalysed by cytosine/creatinine deaminase: HBA18_06260.
  Cob(I)alamin <=> Cobamide coenzyme. ATP + Cob(I)alamin <=> Triphosphate + Cobamide coenzyme (R01492, EC 2.5.1.17). Catalysed by cob(I)alamin adenosyltransferase: cobO.
  Deoxycytidine <=> dCMP. dCMP + H2O <=> Deoxycytidine + Orthophosphate (R01664, EC 3.1.3.5, 3.1.3.89, 3.1.3.-). Catalysed by 5'-nucleotidase: HBA18_13990; 5'/3'-nucleotidase: surE; 5'-deoxynucleotidase: yfbR; pyrimidine 5'-nucleotidase: yjjG; 5'-nucleotidase / UDP-sugar diphosphatase: HBA18_04215.
  Pyridoxal <=> Pyridoxamine. Pyridoxamine + H2O + Oxygen <=> Pyridoxal + Ammonia + Hydrogen peroxide (R01710, EC 1.4.3.5). Catalysed by pyridoxamine 5'-phosphate oxidase: pdxH.
  Pyridoxal <=> Pyridoxine. Pyridoxine + Oxygen <=> Pyridoxal + Hydrogen peroxide (R01711, EC 1.4.3.5). Catalysed by pyridoxamine 5'-phosphate oxidase: pdxH.
  (R)-S-Lactoylglutathione <=> (R)-Lactate. (R)-S-Lactoylglutathione + H2O <=> Glutathione + (R)-Lactate (R01736, EC 3.1.2.6). Catalysed by hydroxyacylglutathione hydrolase: gloB (HBA18_03630), HBA18_07480.
  O-Acetyl-L-homoserine <=> L-Homoserine. Acetyl-CoA + L-Homoserine <=> CoA + O-Acetyl-L-homoserine (R01776, EC 2.3.1.31). Catalysed by homoserine O-succinyltransferase/O-acetyltransferase: metA.
  O-Acetyl-L-homoserine <=> L-Homocysteine. O-Acetyl-L-homoserine + Thiosulfate + Thioredoxin + H+ <=> L-Homocysteine + Sulfite + Thioredoxin disulfide + Acetate (R02026). Catalysed by cystathionine gamma-synthase: metB; O-acetylhomoserine (thiol)-lyase: HBA18_01040.
  Mannitol <=> D-Mannitol 1-phosphate. D-Mannitol 1-phosphate + H2O <=> Mannitol + Orthophosphate (R02167, EC 3.1.3.22). Catalysed by mannitol-1-/sugar-/sorbitol-6-/2-deoxyglucose-6-phosphatase: hxpB (HBA18_06675).
  (S)-Lactaldehyde <=> Methylglyoxal. (S)-Lactaldehyde + NAD+ <=> Methylglyoxal + NADH + H+ (R10715, EC 1.1.1.6). Catalysed by glycerol dehydrogenase: HBA18_05825.
  Nicotinamide-beta-riboside <=> Nicotinamide. Nicotinamide-beta-riboside + Orthophosphate <=> Nicotinamide + alpha-D-Ribose 1-phosphate (R02294, EC 2.4.2.1). Catalysed by purine-nucleoside phosphorylase: deoD.
  Nicotinamide-beta-riboside <=> Nicotinamide D-ribonucleotide. Nicotinamide D-ribonucleotide + H2O <=> Nicotinamide-beta-riboside + Orthophosphate (R02323, EC 3.1.3.5). Catalysed by 5'-nucleotidase: HBA18_13990; 5'/3'-nucleotidase: surE; 5'-nucleotidase / UDP-sugar diphosphatase: HBA18_04215.
  Nicotinamide D-ribonucleotide <=> NAD+. NAD+ + H2O <=> AMP + Nicotinamide D-ribonucleotide (R00103, EC 3.6.1.22, 3.6.1.9). Catalysed by NAD+ diphosphatase: nudC; nucleoside triphosphate diphosphatase: mazG.
  Nicotinamide D-ribonucleotide <=> NAD+. ATP + Nicotinamide D-ribonucleotide <=> Diphosphate + NAD+ (R00137, EC 2.7.7.18). Catalysed by nicotinate-nucleotide adenylyltransferase: HBA18_14055.
  Nicotinamide D-ribonucleotide <=> Nicotinate D-ribonucleotide. Nicotinamide D-ribonucleotide + H2O <=> Nicotinate D-ribonucleotide + Ammonia (R02322, EC 3.5.1.42). Catalysed by nicotinamide-nucleotide amidase: HBA18_03015.
  Deoxycytidine <=> Deoxyuridine. Deoxycytidine + H2O <=> Deoxyuridine + Ammonia (R02485, EC 3.5.4.5). Catalysed by cytidine deaminase: cdd, HBA18_08240.
  Deoxyuridine <=> dUMP. ATP + Deoxyuridine <=> ADP + dUMP (R02099, EC 2.7.1.21). Catalysed by thymidine kinase: HBA18_05100.
  Deoxyuridine <=> dUMP. dUMP + H2O <=> Deoxyuridine + Orthophosphate (R02102, EC 3.1.3.5, 3.1.3.89, 3.1.3.-). Catalysed by 5'-nucleotidase: HBA18_13990; 5'/3'-nucleotidase: surE; 5'-deoxynucleotidase: yfbR; pyrimidine 5'-nucleotidase: yjjG; 5'-nucleotidase / UDP-sugar diphosphatase: HBA18_04215.
  Deoxyuridine <=> Uracil. Deoxyuridine + Orthophosphate <=> Uracil + 2-Deoxy-D-ribose 1-phosphate (R02484, EC 2.4.2.3, 2.4.2.4, 2.4.2.1). Catalysed by uridine phosphorylase: udp, HBA18_14755; thymidine phosphorylase: deoA; purine-nucleoside phosphorylase: deoD.
  (R)-S-Lactoylglutathione <=> Methylglyoxal. (R)-S-Lactoylglutathione <=> Glutathione + Methylglyoxal (R02530, EC 4.4.1.5). Catalysed by lactoylglutathione lyase: gloA (HBA18_09560).
  beta-D-Fructose 6-phosphate <=> alpha-D-Glucose 6-phosphate. alpha-D-Glucose 6-phosphate <=> beta-D-Fructose 6-phosphate (R02740, EC 5.3.1.9). Catalysed by glucose-6-phosphate isomerase: pgi.
  2-Deoxy-D-ribose 1-phosphate <=> 2-Deoxy-D-ribose 5-phosphate (R02749, EC 5.4.2.7). Catalysed by phosphopentomutase: HBA18_11020.
  2-Deoxy-D-ribose 5-phosphate <=> D-Glyceraldehyde 3-phosphate. 2-Deoxy-D-ribose 5-phosphate <=> D-Glyceraldehyde 3-phosphate + Acetaldehyde (R01066, EC 4.1.2.4). Catalysed by deoxyribose-phosphate aldolase: deoC (HBA18_11030).
  2-Deoxy-D-ribose 5-phosphate <=> Deoxyribose. 2-Deoxy-D-ribose 5-phosphate + ADP <=> Deoxyribose + ATP (R02750, EC 2.7.1.15). Catalysed by ribokinase: rbsK.
  3-Oxoacyl-[acyl-carrier protein] <=> (3R)-3-Hydroxyacyl-[acyl-carrier protein]. (3R)-3-Hydroxyacyl-[acyl-carrier protein] + NADP+ <=> 3-Oxoacyl-[acyl-carrier protein] + NADPH + H+ (R02767, EC 1.1.1.100). Catalysed by 3-oxoacyl-[acyl-carrier protein] reductase: fabG.
  (3R)-3-Hydroxyacyl-[acyl-carrier protein] <=> trans-2,3-Dehydroacyl-[acyl-carrier protein]. (3R)-3-Hydroxyacyl-[acyl-carrier protein] <=> trans-2,3-Dehydroacyl-[acyl-carrier protein] + H2O (R10208, EC 4.2.1.59). Catalysed by 3-hydroxyacyl-[acyl-carrier protein] dehydratase / trans-2-decenoyl-[acyl-carrier protein] isomerase: fabA; 3-hydroxyacyl-[acyl-carrier-protein] dehydratase: fabZ.
  UDP-N-acetylmuramoyl-L-alanine <=> UDP-N-acetylmuramoyl-L-alanyl-D-glutamate. ATP + UDP-N-acetylmuramoyl-L-alanine + D-Glutamate <=> ADP + Orthophosphate + UDP-N-acetylmuramoyl-L-alanyl-D-glutamate (R02783, EC 6.3.2.9). Catalysed by UDP-N-acetylmuramoylalanine--D-glutamate ligase: murD (HBA18_02260).
  UDP-N-acetylmuramoyl-L-alanyl-gamma-D-glutamyl-L-lysine <=> UDPMurNAc(oyl-L-Ala-D-gamma-Glu-L-Lys-D-Ala-D-Ala). ATP + UDP-N-acetylmuramoyl-L-alanyl-gamma-D-glutamyl-L-lysine + D-Alanyl-D-alanine <=> ADP + Orthophosphate + UDPMurNAc(oyl-L-Ala-D-gamma-Glu-L-Lys-D-Ala-D-Ala) (R04573, EC 6.3.2.10). Catalysed by UDP-N-acetylmuramoyl-tripeptide--D-alanyl-D-alanine ligase: murF.
  UDPMurNAc(oyl-L-Ala-D-gamma-Glu-L-Lys-D-Ala-D-Ala) <=> MurAc(oyl-L-Ala-D-gamma-Glu-L-Lys-D-Ala-D-Ala)-diphospho-undecaprenol. UDPMurNAc(oyl-L-Ala-D-gamma-Glu-L-Lys-D-Ala-D-Ala) + di-trans,poly-cis-Undecaprenyl phosphate <=> UMP + MurAc(oyl-L-Ala-D-gamma-Glu-L-Lys-D-Ala-D-Ala)-diphospho-undecaprenol (R05629, EC 2.7.8.13). Catalysed by phospho-N-acetylmuramoyl-pentapeptide-transferase: mraY.
  MurAc(oyl-L-Ala-D-gamma-Glu-L-Lys-D-Ala-D-Ala)-diphospho-undecaprenol <=> Undecaprenyl-diphospho-N-acetylmuramoyl-(N-acetylglucosamine)-L-alanyl-gamma-D-glutamyl-L-lysyl-D-alanyl-D-alanine. MurAc(oyl-L-Ala-D-gamma-Glu-L-Lys-D-Ala-D-Ala)-diphospho-undecaprenol + UDP-N-acetyl-alpha-D-glucosamine <=> Undecaprenyl-diphospho-N-acetylmuramoyl-(N-acetylglucosamine)-L-alanyl-gamma-D-glutamyl-L-lysyl-D-alanyl-D-alanine + UDP (R05662, EC 2.4.1.227). Catalysed by UDP-N-acetylglucosamine--N-acetylmuramyl-(pentapeptide) pyrophosphoryl-undecaprenol N-acetylglucosamine transferase: murG.
  XTP <=> Xanthosine 5'-phosphate. XTP + H2O <=> Xanthosine 5'-phosphate + Diphosphate (R02720, EC 3.6.1.66). Catalysed by XTP/dITP diphosphohydrolase: rdgB.
  Pantetheine <=> Pantetheine 4'-phosphate. ATP + Pantetheine <=> ADP + Pantetheine 4'-phosphate (R02971, EC 2.7.1.33). Catalysed by type I pantothenate kinase: HBA18_12690.
  N-Formyl-L-aspartate <=> L-Aspartate. N-Formyl-L-aspartate + H2O <=> Formate + L-Aspartate (R00526, EC 3.5.1.15). Catalysed by aspartoacylase: HBA18_16050.
  UDP-N-acetylmuramoyl-L-alanine <=> UDP-N-acetylmuramate. ATP + UDP-N-acetylmuramate + L-Alanine <=> ADP + Orthophosphate + UDP-N-acetylmuramoyl-L-alanine (R03193, EC 6.3.2.8). Catalysed by UDP-N-acetylmuramate--alanine ligase: murC (HBA18_02275).
  O-Acetyl-L-homoserine <=> L-Cystathionine. O-Acetyl-L-homoserine + L-Cysteine <=> L-Cystathionine + Acetate (R03217, EC 2.5.1.48). Catalysed by cystathionine gamma-synthase: metB.
  2',3'-Cyclic AMP <=> 3'-AMP. 2',3'-Cyclic AMP + H2O <=> 3'-AMP (R03537, EC 3.1.4.16). Catalysed by 2',3'-cyclic-nucleotide 2'-phosphodiesterase / 3'-nucleotidase: HBA18_12035.
  3'-AMP <=> Adenosine. 3'-AMP + H2O <=> Adenosine + Orthophosphate (R01562, EC 3.1.3.6). Catalysed by 2',3'-cyclic-nucleotide 2'-phosphodiesterase / 3'-nucleotidase: HBA18_12035; 5'/3'-nucleotidase: surE.
  2',3'-Cyclic UMP <=> 3'-UMP. 2',3'-Cyclic UMP + H2O <=> 3'-UMP (R03538, EC 3.1.4.16). Catalysed by 2',3'-cyclic-nucleotide 2'-phosphodiesterase / 3'-nucleotidase: HBA18_12035.
  3'-UMP <=> Uridine. 3'-UMP + H2O <=> Uridine + Orthophosphate (R01877, EC 3.1.3.6). Catalysed by 2',3'-cyclic-nucleotide 2'-phosphodiesterase / 3'-nucleotidase: HBA18_12035; 5'/3'-nucleotidase: surE.
  Carbamate <=> Carbamoyl phosphate. ATP + Carbamate <=> ADP + Carbamoyl phosphate (R01395, EC 2.7.2.2, 6.3.5.5). Catalysed by carbamate kinase: arcC; carbamoyl-phosphate synthase large subunit: carB; carbamoyl-phosphate synthase small subunit: carA.
  Glutaminyl-tRNA <=> L-Glutamine. ATP + L-Glutamine + tRNA(Gln) <=> AMP + Diphosphate + Glutaminyl-tRNA (R03652, EC 6.1.1.18). Catalysed by glutaminyl-tRNA synthetase: glnS (HBA18_04880).
  Phylloquinone <=> Phylloquinol. Phylloquinone + NADH + H+ <=> Phylloquinol + NAD+ (R03816, EC 1.6.5.2). Catalysed by NAD(P)H dehydrogenase (quinone): HBA18_02680, wrbA.
  2',3'-Cyclic CMP <=> 3'-CMP. 2',3'-Cyclic CMP + H2O <=> 3'-CMP (R03929, EC 3.1.4.16). Catalysed by 2',3'-cyclic-nucleotide 2'-phosphodiesterase / 3'-nucleotidase: HBA18_12035.
  3'-CMP <=> Cytidine. 3'-CMP + H2O <=> Cytidine + Orthophosphate (R02370, EC 3.1.3.6). Catalysed by 2',3'-cyclic-nucleotide 2'-phosphodiesterase / 3'-nucleotidase: HBA18_12035; 5'/3'-nucleotidase: surE.
  3-Hydroxyisovaleryl-CoA <=> 3-Methylcrotonyl-CoA. 3-Hydroxyisovaleryl-CoA <=> 3-Methylcrotonyl-CoA + H2O (R04137, EC 4.2.1.17). Catalysed by 3-hydroxyacyl-CoA dehydrogenase / enoyl-CoA hydratase / 3-hydroxybutyryl-CoA epimerase: fadJ; 3-hydroxyacyl-CoA dehydrogenase / enoyl-CoA hydratase / 3-hydroxybutyryl-CoA epimerase / enoyl-CoA isomerase: fadB.
  Globoside <=> alpha-D-Galactosyl-(1->4)-beta-D-galactosyl-(1->4)-beta-D-glucosyl-(1<->1)-ceramide. alpha-D-Galactosyl-(1->4)-beta-D-galactosyl-(1->4)-beta-D-glucosyl-(1<->1)-ceramide + N-Acetyl-D-galactosamine <=> Globoside + H2O (R04184, EC 3.2.1.52). Catalysed by hexosaminidase: HBA18_08845, HBA18_12720.
  (2S,3S)-3-Hydroxy-2-methylbutanoyl-CoA <=> 2-Methylacetoacetyl-CoA. (2S,3S)-3-Hydroxy-2-methylbutanoyl-CoA + NAD+ <=> 2-Methylacetoacetyl-CoA + NADH + H+ (R04203, EC 1.1.1.35). Catalysed by 3-hydroxyacyl-CoA dehydrogenase / enoyl-CoA hydratase / 3-hydroxybutyryl-CoA epimerase: fadJ; 3-hydroxyacyl-CoA dehydrogenase / enoyl-CoA hydratase / 3-hydroxybutyryl-CoA epimerase / enoyl-CoA isomerase: fadB.
  (2S,3S)-3-Hydroxy-2-methylbutanoyl-CoA <=> 2-Methylbut-2-enoyl-CoA. (2S,3S)-3-Hydroxy-2-methylbutanoyl-CoA <=> 2-Methylbut-2-enoyl-CoA + H2O (R04204, EC 4.2.1.17). Catalysed by 3-hydroxyacyl-CoA dehydrogenase / enoyl-CoA hydratase / 3-hydroxybutyryl-CoA epimerase: fadJ; 3-hydroxyacyl-CoA dehydrogenase / enoyl-CoA hydratase / 3-hydroxybutyryl-CoA epimerase / enoyl-CoA isomerase: fadB.
  O-1-Alk-1-enyl-2-acyl-sn-glycero-3-phosphoethanolamine <=> 1-Alkenyl-2-acylglycerol. O-1-Alk-1-enyl-2-acyl-sn-glycero-3-phosphoethanolamine + H2O <=> 1-Alkenyl-2-acylglycerol + Ethanolamine phosphate (R07381, EC 3.1.4.3). Catalysed by phospholipase C: HBA18_15470.
  N-Acetyl-D-galactosaminyl-(N-acetylneuraminyl)-D-galactosyl-D-glucosylceramide <=> GM3. N-Acetyl-D-galactosaminyl-(N-acetylneuraminyl)-D-galactosyl-D-glucosylceramide + H2O <=> GM3 + N-Acetyl-D-galactosamine (R04586, EC 3.2.1.52). Catalysed by hexosaminidase: HBA18_08845, HBA18_12720.
  Se-Methyl-L-selenocysteine <=> Methaneselenol. Se-Methyl-L-selenocysteine + H2O <=> Pyruvate + Ammonia + Methaneselenol (R09366, EC 4.4.1.1). Catalysed by cystathionine gamma-lyase: HBA18_15380.
  L-Selenocysteine <=> L-Selenocystathionine. O-Phosphorylhomoserine + L-Selenocysteine <=> L-Selenocystathionine + Orthophosphate (R04944, EC 2.5.1.48). Catalysed by cystathionine gamma-synthase: metB.
  L-Selenocystathionine <=> Selenohomocysteine. L-Selenocystathionine + H2O <=> Selenohomocysteine + Ammonia + Pyruvate (R04941, EC 4.4.1.13). Catalysed by cysteine-S-conjugate beta-lyase: metC.
  Selenohomocysteine <=> L-Selenomethionine. Selenohomocysteine + 5-Methyltetrahydropteroyltri-L-glutamate <=> L-Selenomethionine + Tetrahydropteroyltri-L-glutamate (R09365, EC 2.1.1.13, 2.1.1.14). Catalysed by 5-methyltetrahydrofolate--homocysteine methyltransferase: metH; 5-methyltetrahydropteroyltriglutamate--homocysteine methyltransferase: metE.
  L-Selenomethionine <=> Methaneselenol. L-Selenomethionine + H2O <=> Methaneselenol + Ammonia + 2-Oxobutanoate (R04770, EC 4.4.1.1). Catalysed by cystathionine gamma-lyase: HBA18_15380.
  L-Selenomethionine <=> Selenomethionyl-tRNA(Met). ATP + L-Selenomethionine + tRNA(Met) <=> AMP + Diphosphate + Selenomethionyl-tRNA(Met) (R04773, EC 6.1.1.10). Catalysed by methionyl-tRNA synthetase: metG (HBA18_05185).
  L-Selenocysteine <=> L-Selenocystathionine. O-Succinyl-L-homoserine + L-Selenocysteine <=> L-Selenocystathionine + Succinate (R04946, EC 2.5.1.48). Catalysed by cystathionine gamma-synthase: metB.
  GA2 <=> Lactosylceramide. GA2 + H2O <=> Lactosylceramide + N-Acetyl-D-galactosamine (R03492, EC 3.2.1.52). Catalysed by hexosaminidase: HBA18_08845, HBA18_12720.
  2',3'-Cyclic GMP <=> Guanosine 3'-phosphate. 2',3'-Cyclic GMP + H2O <=> Guanosine 3'-phosphate (R05135, EC 3.1.4.16). Catalysed by 2',3'-cyclic-nucleotide 2'-phosphodiesterase / 3'-nucleotidase: HBA18_12035.
  Guanosine 3'-phosphate <=> Guanosine. Guanosine 3'-phosphate + H2O <=> Guanosine + Orthophosphate (R02148, EC 3.1.3.6). Catalysed by 2',3'-cyclic-nucleotide 2'-phosphodiesterase / 3'-nucleotidase: HBA18_12035; 5'/3'-nucleotidase: surE.
  trans-3-Chloroallyl aldehyde <=> trans-3-Chloro-2-propene-1-ol. trans-3-Chloro-2-propene-1-ol + NAD+ <=> trans-3-Chloroallyl aldehyde + NADH + H+ (R05233, EC 1.1.1.1). Catalysed by S-(hydroxymethyl)glutathione dehydrogenase / alcohol dehydrogenase: HBA18_14850; acetaldehyde dehydrogenase / alcohol dehydrogenase: adhE; alcohol dehydrogenase: yiaY.
  cis-3-Chloroallyl aldehyde <=> cis-3-Chloro-2-propene-1-ol. cis-3-Chloro-2-propene-1-ol + NAD+ <=> cis-3-Chloroallyl aldehyde + NADH + H+ (R05234, EC 1.1.1.1). Catalysed by S-(hydroxymethyl)glutathione dehydrogenase / alcohol dehydrogenase: HBA18_14850; acetaldehyde dehydrogenase / alcohol dehydrogenase: adhE; alcohol dehydrogenase: yiaY.
  Reduced riboflavin <=> Riboflavin. Reduced riboflavin + NADP+ <=> Riboflavin + NADPH + H+ (R05707, EC 1.5.1.41). Catalysed by NAD(P)H-flavin reductase: fre.
  L-Allothreonine <=> Glycine. L-Allothreonine <=> Glycine + Acetaldehyde (R06171, EC 4.1.2.48). Catalysed by threonine aldolase: ltaE.
  (R)-Lipoate <=> Lipoyl-AMP. ATP + (R)-Lipoate <=> Diphosphate + Lipoyl-AMP (R07770, EC 6.3.1.20). Catalysed by lipoate---protein ligase: HBA18_06755.
  Reduced riboflavin <=> Riboflavin. Reduced riboflavin + NAD+ <=> Riboflavin + NADH + H+ (R09750, EC 1.5.1.41). Catalysed by NAD(P)H-flavin reductase: fre.
  Propane-1,2-diol <=> Hydroxyacetone. Propane-1,2-diol + NAD+ <=> Hydroxyacetone + NADH + H+ (R10717, EC 1.1.1.6). Catalysed by glycerol dehydrogenase: HBA18_05825.
  (S)-2-Aminobutanoate <=> 2-Oxobutanoate. (S)-2-Aminobutanoate + 2-Oxoglutarate <=> 2-Oxobutanoate + L-Glutamate (R10991, EC 2.6.1.42). Catalysed by branched-chain amino acid aminotransferase: ilvE.
  (S)-2-Aminobutanoate <=> gamma-L-Glutamyl-L-2-aminobutyrate. ATP + L-Glutamate + (S)-2-Aminobutanoate <=> ADP + Orthophosphate + gamma-L-Glutamyl-L-2-aminobutyrate (R10993, EC 6.3.2.2). Catalysed by glutamate---cysteine ligase: HBA18_03100.
  gamma-L-Glutamyl-L-2-aminobutyrate <=> Ophthalmate. ATP + gamma-L-Glutamyl-L-2-aminobutyrate + Glycine <=> ADP + Orthophosphate + Ophthalmate (R10994, EC 6.3.2.3). Catalysed by glutathione synthase: gshB.
  (R)-Lipoate <=> Enzyme N6-(lipoyl)lysine. ATP + (R)-Lipoate + [Lipoyl-carrier protein]-L-lysine <=> Protein N6-(lipoyl)lysine + AMP + Diphosphate (R11143, EC 6.3.1.20). Catalysed by lipoate---protein ligase: HBA18_06755.
  Isomaltose <=> D-Glucose. Isomaltose + H2O <=> alpha-D-Glucose + D-Glucose (R01718, EC 3.2.1.10). Catalysed by oligo-1,6-glucosidase: HBA18_14385.
  H. pylori KDO2-lipid IVA <=> Stearoyl-KDO2-lipid IVA. Octadecanoyl-[acyl-carrier protein] + H. pylori KDO2-lipid IVA <=> Stearoyl-KDO2-lipid IVA + Acyl-carrier protein (R12193, EC 2.3.1.-). Catalysed by Kdo2-lipid IVA lauroyltransferase/acyltransferase: lpxL.
  Acyl-[acyl-carrier protein] <=> Acyl phosphate. Acyl-[acyl-carrier protein] + Orthophosphate <=> Acyl phosphate + Acyl-carrier protein (R12240, EC 2.3.1.274). Catalysed by phosphate acyltransferase: plsX (HBA18_08775).
  (R)-Lipoate <=> Lipoylprotein. ATP + (R)-Lipoate + Glycine cleavage system H <=> Lipoylprotein + AMP + Diphosphate (R12433, EC 6.3.1.20). Catalysed by lipoate---protein ligase: HBA18_06755.
  Dihydrolipoate <=> Dihydrolipoyl-AMP. ATP + Dihydrolipoate <=> Dihydrolipoyl-AMP + Diphosphate (R12434). Catalysed by lipoate---protein ligase: HBA18_06755.
  Acyl-[acyl-carrier protein] + Malonyl-[acyl-carrier protein] <=> 3-Oxoacyl-[acyl-carrier protein] + CO2 + Acyl-carrier protein (R02768, EC 2.3.1.179, 2.3.1.41). Catalysed by 3-oxoacyl-[acyl-carrier-protein] synthase I: fabB; 3-oxoacyl-[acyl-carrier-protein] synthase II: fabF.

## Other genes on the map
  ccoN (HBA18_06920): cytochrome-c oxidase, cbb3-type subunit I [K00404; EC 7.1.1.9]
  ccoO (HBA18_06915): cytochrome-c oxidase, cbb3-type subunit II [K00405]
  ccoP (HBA18_06905): cytochrome-c oxidase, cbb3-type subunit III [K00406]
  HBA18_06910: cbb3-type cytochrome c oxidase subunit 3 [K00407]
  petA (HBA18_01840): ubiquinol-cytochrome c reductase iron-sulfur subunit [K00411; EC 7.1.1.8]
  HBA18_01845: cytochrome bc complex cytochrome b subunit [K00412]
  HBA18_01850: cytochrome c1 [K00413]
  cydX (HBA18_08415): cytochrome bd-I oxidase subunit CydX [K00424; EC 7.1.1.7]
  cydX (HBA18_09230): cytochrome bd-I oxidase subunit CydX [K00424; EC 7.1.1.7]
  HBA18_13860: acyl-CoA desaturase [K00507; EC 1.14.19.1]
  atpB (HBA18_13405): F0F1 ATP synthase subunit A [K02108]
  atpF (HBA18_13395): F0F1 ATP synthase subunit B [K02109]
  atpE (HBA18_13400): F0F1 ATP synthase subunit C [K02110]
  atpA (HBA18_13385): F0F1 ATP synthase subunit alpha [K02111; EC 7.1.2.2, 7.2.2.1]
  atpD (HBA18_13375): F0F1 ATP synthase subunit beta [K02112; EC 7.1.2.2, 7.2.2.1]
  atpH (HBA18_13390): F0F1 ATP synthase subunit delta [K02113]
  atpC (HBA18_13370): F0F1 ATP synthase subunit epsilon [K02114]
  atpG (HBA18_13380): F0F1 ATP synthase subunit gamma [K02115]
  HBA18_00495: cytochrome c oxidase assembly protein [K02258]
  ctaD (HBA18_00490): cytochrome c oxidase subunit I [K02274; EC 7.1.1.9]
  coxB (HBA18_00485): cytochrome c oxidase subunit II [K02275; EC 7.1.1.9]
  HBA18_00500: cytochrome c oxidase subunit 3 [K02276; EC 7.1.1.9]
  HBA18_04870: glucosamine-6-phosphate deaminase [K02564; EC 3.5.99.6]
  waaF (HBA18_00845): lipopolysaccharide heptosyltransferase II [K02843; EC 2.4.99.24]
  HBA18_00840: O-antigen ligase family protein [K02847; EC 2.4.99.26]
  HBA18_02240: peptidoglycan glycosyltransferase FtsI [K03587; EC 3.4.16.4]
  HBA18_07635: NAD(P)/FAD-dependent oxidoreductase [K03885; EC 1.6.5.9]
  mrcB (HBA18_02495): penicillin-binding protein 1B [K05365; EC 2.4.99.28, 3.4.16.4]
  HBA18_01095: PBP1A family penicillin-binding protein [K05366; EC 2.4.99.28, 3.4.16.4]
  mrdA (HBA18_03870): penicillin-binding protein 2 [K05515; EC 3.4.16.4]
  HBA18_03855: serine hydrolase [K07258; EC 3.4.16.4]
  dacB (HBA18_11200): D-alanyl-D-alanine carboxypeptidase/D-alanyl-D-alanine-endopeptidase [K07259; EC 3.4.16.4, 3.4.21.-]
  HBA18_05775: SCP2 domain-containing protein [K24843]

## Modules complete in this genome
  Valine/isoleucine biosynthesis, pyruvate => valine / 2-oxobutanoate => isoleucine (M00019)
  Serine biosynthesis, glycerate-3P => serine (M00020)
  Cysteine biosynthesis, serine => cysteine (M00021)
  Shikimate pathway, phosphoenolpyruvate + erythrose-4P => chorismate (M00022)
  Tryptophan biosynthesis, chorismate => tryptophan (M00023)
  Phenylalanine biosynthesis, chorismate => phenylpyruvate => phenylalanine (M00024)
  Tyrosine biosynthesis, chorismate => HPP => tyrosine (M00025)
  Tetrahydrofolate biosynthesis, GTP => THF (M00126)
  Fumarate reductase, prokaryotes (M00150)
  C10-C20 isoprenoid biosynthesis, bacteria (M00364)
  Histidine biosynthesis, PRPP => histidine (M00026)
  Thiamine biosynthesis, prokaryotes, AIR (+ DXP/tyrosine) => TMP/TPP (M00127)
  De novo purine biosynthesis, PRPP + glutamine => IMP (M00048)
  Adenine ribonucleotide biosynthesis, IMP => ADP,ATP (M00049)
  Guanine ribonucleotide biosynthesis, IMP => GDP,GTP (M00050)
  De novo pyrimidine biosynthesis, glutamine (+ PRPP) => UMP (M00051)
  Pyrimidine ribonucleotide biosynthesis, UMP => UDP/UTP,CDP/CTP (M00052)
  Cytochrome c oxidase, cbb3-type (M00156)
  Ectoine biosynthesis, aspartate => ectoine (M00033)
  Deoxyribonucleotide biosynthesis, ADP/GDP/CDP/UDP => dATP/dGTP/dCTP/dUTP (M00053)
  beta-Oxidation, acyl-CoA synthesis (M00086)
  KDO2-lipid A biosynthesis, Raetz pathway, LpxL-LpxM type (M00060)
  CMP-KDO biosynthesis, ribulose-5P => CMP-KDO (M00063)
  ADP-LDmanHep biosynthesis, sedoheptulose-7P => ADP-LDmanHep (M00064)
  C1-unit interconversion, prokaryotes (M00140)
  Cytochrome bd ubiquinol oxidase (M00153)
  Tyrosine degradation, tyrosine => homogentisate (M00044)
  Histidine degradation, histidine => N-formiminoglutamate => glutamate (M00045)
  Succinate dehydrogenase, prokaryotes (M00149)
  Citrate cycle, first carbon oxidation, oxaloacetate => 2-oxoglutarate (M00010)
  Citrate cycle, second carbon oxidation, 2-oxoglutarate => oxaloacetate (M00011)
  Glyoxylate cycle (M00012)
  Glycolysis, core module involving three-carbon compounds (M00002)
  Gluconeogenesis, oxaloacetate => fructose-6P (M00003)
  Pentose phosphate pathway (Pentose phosphate cycle) (M00004)
  PRPP biosynthesis, ribose-5P => PRPP (M00005)
  Pentose phosphate pathway, oxidative phase, glucose-6P => ribulose-5P (M00006)
  NAD biosynthesis, aspartate => quinolinate => NAD (M00115)
  Menaquinone biosynthesis, chorismate (+ polyprenyl-PP) => menaquinol (M00116)
  Ubiquinone biosynthesis, prokaryotes, chorismate (+ polyprenyl-PP) => ubiquinol (M00117)
  Glutathione biosynthesis, glutamate => glutathione (M00118)
  Pentose phosphate pathway, non-oxidative phase, fructose-6P => ribose-5P (M00007)
  Entner-Doudoroff pathway, glucose-6P => glyceraldehyde-3P + pyruvate (M00008)
  Citrate cycle (TCA cycle, Krebs cycle) (M00009)
  Proline biosynthesis, glutamate => proline (M00015)
  Lysine biosynthesis, succinyl-DAP pathway, aspartate => lysine (M00016)
  Methionine biosynthesis, aspartate => homoserine => methionine (M00017)
  Threonine biosynthesis, aspartate => homoserine => threonine (M00018)
  Coenzyme A biosynthesis, pantothenate => CoA (M00120)
  Heme biosynthesis, plants and bacteria, glutamate => heme (M00121)
  Biotin biosynthesis, pimeloyl-ACP/CoA => biotin (M00123)
  Pyridoxal phosphate biosynthesis, erythrose-4P => pyridoxal-P (M00124)
  C5 isoprenoid biosynthesis, non-mevalonate pathway (M00096)
  Assimilatory sulfate reduction, sulfate => H2S (M00176)
  Cytochrome bc1 complex respiratory unit (M00151)
  Cytochrome c oxidase, prokaryotes (M00155)
  Betaine biosynthesis, choline => betaine (M00555)
  Glycine cleavage system (M00621)
  Isoleucine biosynthesis, threonine => 2-oxobutanoate => isoleucine (M00570)
  Pimeloyl-ACP biosynthesis, BioC-BioH pathway, malonyl-ACP => pimeloyl-ACP (M00572)
  F-type ATPase, prokaryotes and chloroplasts (M00157)
  Phosphate acetyltransferase-acetate kinase pathway, acetyl-CoA => acetate (M00579)
  Leucine biosynthesis, 2-oxoisovalerate => 2-oxoisocaproate (M00432)
  Fatty acid biosynthesis, initiation (M00082)
  Fatty acid biosynthesis, elongation (M00083)
  CAM (Crassulacean acid metabolism), dark (M00168)
  Pyruvate oxidation, pyruvate => acetyl-CoA (M00307)
  beta-Oxidation (M00087)
  Phosphatidylethanolamine (PE) biosynthesis, PA => PS => PE (M00093)
  Arginine biosynthesis, ornithine => arginine (M00844)
  Siroheme biosynthesis, glutamyl-tRNA => siroheme (M00846)
  Glycogen degradation, glycogen => glucose-6P (M00855)
  Lipoic acid biosynthesis, plants and bacteria, octanoyl-ACP => dihydrolipoyl-E2/H (M00881)
  Proline degradation, proline => glutamate (M00970)
  UDP-GlcNAc biosynthesis, prokaryotes, Fru-6P => UDP-GlcNAc (M00909)
  Ectoine degradation, ectoine => aspartate (M00919)
  Ubiquinone biosynthesis, O2-independent, prokaryotes, chorismate (+ polyprenyl-PP) => ubiquinol (M00989)
  UDP-MurNAc biosynthesis, Fru-6P => UDP-MurNAc (M00995)
  UDP-GalNAcA biosynthesis, UDP-GlcNAc => UDP-GalNAcA (M01036)
  PreQ1 biosynthesis, GTP => 7-Aminomethyl-7-deazaguanine (M00988)
  UDP-GlcA/GalA biosynthesis, UDP-Glc => UDP-GlcA => UDP-GalA (M00999)
  UDP-ManNAcA biosynthesis, UDP-GlcNAc => UDP-ManNAcA (M01014)
  Methylcitrate cycle (M00982)

## Related pathways
  Glycolysis / Gluconeogenesis; Citrate cycle (TCA cycle); Pentose phosphate pathway; Pentose and glucuronate interconversions; Fructose and mannose metabolism; Galactose metabolism; Ascorbate and aldarate metabolism; Fatty acid biosynthesis; Fatty acid degradation; Ubiquinone and other terpenoid-quinone biosynthesis; Oxidative phosphorylation; Arginine biosynthesis; Purine metabolism; Pyrimidine metabolism; Alanine, aspartate and glutamate metabolism; Glycine, serine and threonine metabolism; Monobactam biosynthesis; Cysteine and methionine metabolism; Valine, leucine and isoleucine degradation; Valine, leucine and isoleucine biosynthesis; Lysine biosynthesis; Lysine degradation; Arginine and proline metabolism; Carbapenem biosynthesis; Histidine metabolism; Tyrosine metabolism; Phenylalanine metabolism; Benzoate degradation; Tryptophan metabolism; Phenylalanine, tyrosine and tryptophan biosynthesis; Novobiocin biosynthesis; beta-Alanine metabolism; Taurine and hypotaurine metabolism; Phosphonate and phosphinate metabolism; Selenocompound metabolism; Cyanoamino acid metabolism; D-Amino acid metabolism; Glutathione metabolism; Starch and sucrose metabolism; Other glycan degradation; Amino sugar and nucleotide sugar metabolism; Streptomycin biosynthesis; Lipopolysaccharide biosynthesis; O-Antigen nucleotide sugar biosynthesis; O-Antigen repeat unit biosynthesis; Exopolysaccharide biosynthesis; Peptidoglycan biosynthesis; Teichoic acid biosynthesis; Glycerolipid metabolism; Inositol phosphate metabolism; Glycerophospholipid metabolism; alpha-Linolenic acid metabolism; Sphingolipid metabolism; Pyruvate metabolism; Chloroalkane and chloroalkene degradation; Naphthalene degradation; Aminobenzoate degradation; Glyoxylate and dicarboxylate metabolism; Propanoate metabolism; Styrene degradation; Butanoate metabolism; C5-Branched dibasic acid metabolism; One carbon pool by folate; Methane metabolism; Carbon fixation by Calvin cycle; Other carbon fixation pathways; Thiamine metabolism; Riboflavin metabolism; Vitamin B6 metabolism; Nicotinate and nicotinamide metabolism; Pantothenate and CoA biosynthesis; Biotin metabolism; Lipoic acid metabolism; Folate biosynthesis; Porphyrin metabolism; Terpenoid backbone biosynthesis; Pinene, camphor and geraniol degradation; Nitrogen metabolism; Sulfur metabolism; Caprolactam degradation; Biosynthesis of various other secondary metabolites; Biosynthesis of various plant secondary metabolites; Biosynthesis of unsaturated fatty acids
